EMBL GEMs Alistipes senegalensis JC50: Aromatic Compound degradation
Organism: Alistipes senegalensis JC50
4 reactions and 1 gene.
The model file names no subsystems; reactions are grouped by the subsystem or pathway that their identifiers have in BiGG, VMH, KEGG or MetaCyc, so a group may be only a fragment of its pathway.

1. 4-hydroxybenzoate--coenzyme A ligase, EC 6.2.1.27
   4-Hydroxybenzoate + ATP + CoA → AMP + Diphosphate + 4 hydroxybenoyl CoA  (cytosol)

2. Succinyl:4-hydroxybenzoate CoA transferase
   4-Hydroxybenzoate + Succinyl-CoA ⇌ Succinate + 4 hydroxybenoyl CoA  (cytosol)
   Genes: EXC72_RS12565

3. Succinyl:benzoate CoA transferase
   4 H+ + Succinyl-CoA + Benzoate ⇌ Succinate + Benzoyl-CoA  (cytosol)
   Genes: EXC72_RS12565

4. Benzoylsuccinyl-CoA thiolase
   CoA + 4 H+ + O-Succinylbenzoyl-CoA ⇌ Succinyl-CoA + Benzoyl-CoA  (cytosol)